Urea cycle in Enterococcus faecalis T12
Subsystem of AGORA2 Enterococcus faecalis T12, a genome-scale metabolic model of Enterococcus faecalis T12, version 2.01. It holds 4 reactions and 2 genes.

1. L-Glutamate 5-Semialdehyde Dehydratase (Spontaneous) (G5SADs)
   L-Glutamate 5-semialdehyde => 1-Pyrroline-5-carboxylate + H2O + H+  (cytosol)

2. ornithine carbamoyltransferase (OCBT), EC 2.1.3.3
   Carbamoyl phosphate + Ornithine <=> L-citrulline + H+ + phosphate  (cytosol)
   Genes: 1169287.3.169_21.peg or 1169287.3.2141_21.peg

3. Ornithine Decarboxylase (ORNDC), EC 4.1.1.17
   H+ + Ornithine => CO2 + Putrescine  (cytosol)

4. Spermidine Synthase (SPMS), EC 2.5.1.16
   S-Adenosylmethioninamine + Putrescine => 5-Methylthioadenosine + H+ + Spermidine  (cytosol)

Genes: 1169287.3.169_21.peg, 1169287.3.2141_21.peg